De Novo Triacylglycerol Biosynthesis TG(16:1(9Z)/22:5(7Z,10Z,13Z,16Z,19Z)/22:6(4Z,7Z,10Z,13Z,16Z,19Z)) (SMP0065788, PW066798)

Organism: Mus musculus
Category: Metabolic

Description
A triglyceride (TG, triacylglycerol, TAG, or triacylglyceride) is an ester derived from glycerol and three fatty acids. Triglycerides are the main constituents of body fat in humans and other animals, as well as vegetable fat. They are also present in the blood to enable the bidirectional transference of adipose fat and blood glucose from the liver, and are a major component of human skin oils (Wikipedia). De novo biosynthesis of triglycerides is also known as the phosphatidic acid pathway, and it is mainly associated with the liver and adipose tissue. All membrane-localized enzymes are coloured dark green in the image. First, dihydroxyacetone phosphate (or glycerone phosphate) from glycolysis is used by the cytosolic enzyme glycerol-3-phosphate dehydrogenase [NAD(+)] to synthesize sn-glycerol 3-phosphate. Second, the mitochondrial outer membrane enzyme glycerol-3-phosphate acyltransferase esterifies an acyl-group to the sn-1 position of sn-glycerol 3-phosphate to form 1-acyl-sn-glycerol 3-phosphate (lysophosphatidic acid or LPA). The next three steps are localized to the endoplasmic reticulum membrane. The enzyme 1-acyl-sn-glycerol-3-phosphate acyltransferase converts LPA into phosphatidic acid (1,2-diacyl-sn-glycerol 3-phosphate) by esterifying an acyl-group to the sn-2 position of the glycerol backbone. Next, magnesium-dependent phosphatidate phosphatase catalyzes the conversion of phosphatidic acid into diacylglycerol. Last, the enzyme diacylglycerol O-acyltransferase synthesizes triacylglycerol from diacylglycerol and a fatty acyl-CoA.

Proteins
Diacylglycerol O-acyltransferase 1 (Dgat1, Q9Z2A7); Glycerol-3-phosphate acyltransferase 1, mitochondrial (Gpam, Q61586); Phosphatidate phosphatase LPIN1 (Lpin1, Q91ZP3); 1-acyl-sn-glycerol-3-phosphate acyltransferase beta (Agpat2, Q8K3K7); Glycerol-3-phosphate dehydrogenase [NAD(+)], cytoplasmic (Gpd1, P13707)

Metabolites
Clupanodonoyl-CoA; Coenzyme A; DG(16:1(9Z)/22:5(7Z,10Z,13Z,16Z,19Z)/0:0); Dihydroxyacetone phosphate; Docosahexaenoyl-CoA; Glycerol 3-phosphate; Hydrogen Ion; LPA(16:1(9Z)/0:0); NAD; NADH; PA(16:1(9Z)/22:5(7Z,10Z,13Z,16Z,19Z)); Palmitoleyl-CoA; Phosphate; TG(16:1(9Z)/22:5(7Z,10Z,13Z,16Z,19Z)/22:6(4Z,7Z,10Z,13Z,16Z,19Z)); Water

Reactions
1. NADH + Dihydroxyacetone phosphate + Hydrogen Ion => NAD + Glycerol 3-phosphate; enzyme: Glycerol-3-phosphate dehydrogenase [NAD(+)], cytoplasmic (Gpd1)
2. Palmitoleyl-CoA + Glycerol 3-phosphate => Coenzyme A + LPA(16:1(9Z)/0:0); enzyme: Glycerol-3-phosphate acyltransferase 1, mitochondrial (Gpam)
3. Transport: LPA(16:1(9Z)/0:0) [Mitochondrial Outer Membrane] => LPA(16:1(9Z)/0:0) [Endoplasmic Reticulum Membrane]
4. Clupanodonoyl-CoA + LPA(16:1(9Z)/0:0) => Coenzyme A + PA(16:1(9Z)/22:5(7Z,10Z,13Z,16Z,19Z)); enzyme: 1-acyl-sn-glycerol-3-phosphate acyltransferase beta (Agpat2)
5. Water + PA(16:1(9Z)/22:5(7Z,10Z,13Z,16Z,19Z)) => DG(16:1(9Z)/22:5(7Z,10Z,13Z,16Z,19Z)/0:0) + Phosphate; enzyme: Phosphatidate phosphatase LPIN1 (Lpin1)
6. DG(16:1(9Z)/22:5(7Z,10Z,13Z,16Z,19Z)/0:0) + Docosahexaenoyl-CoA => Coenzyme A + TG(16:1(9Z)/22:5(7Z,10Z,13Z,16Z,19Z)/22:6(4Z,7Z,10Z,13Z,16Z,19Z)); enzyme: Diacylglycerol O-acyltransferase 1 (Dgat1)

Linked pathways
Glycolysis via Dihydroxyacetone phosphate